Phenylalanine metabolism in Alistipes indistinctus (metagenomic species pangenome msp_0318)
Subsystem of Gut microbiome atlas model msp_0318, a genome-scale metabolic model of Alistipes indistinctus (metagenomic species pangenome msp_0318). It holds 5 reactions.
The model file names no subsystems; reactions are grouped by the subsystem or pathway that their identifiers have in BiGG, VMH, KEGG or MetaCyc, so a group may be only a fragment of its pathway.

- 2-Oxoglutarate + L-Phenylalanine ⇌ L-Glutamate + Phenylpyruvate in the cytosol. L-Phenylalanine:2-oxoglutarate aminotransferase (EC 2.6.1.1, 2.6.1.1, 2.6.1.9, 2.6.1.5, 2.6.1.57, 2.6.1.58, 2.6.1.9), no gene assigned.
- H2O + Hippurate ⇌ Glycine + Benzoate in the cytosol. N-Benzoylglycine amidohydrolase (EC 3.5.1.32), no gene assigned.
- S-Adenosyl-L-methionine + Caffeoyl-CoA → S-Adenosyl-homocysteine + H+ + Feruloyl-CoA in the cytosol. S-Adenosyl-L-methionine:caffeoyl-CoA 3-O-methyltransferase (EC 2.1.1.104), no gene assigned.
- ATP + CoA + PACT → PPi + AMP + Phenylacetyl-CoA in the cytosol. Phenylacetate:CoA ligase (EC 6.2.1.30), no gene assigned.
- H2O + Oxopent-4-enoate → 4-Hydroxy-2-oxovalerate in the cytosol. 2-oxopent-4-enoate hydratase (EC 4.2.1.80), no gene assigned.